SRR9220004.asm1 (Gibbons-Lab/2021_microbiome_course_data): Cell Envelope Biosynthesis
Organism: an organism or community that the file does not name
44 reactions and 23 genes.
The model file names no subsystems; reactions are grouped by the subsystem or pathway that their identifiers have in BiGG, VMH, KEGG or MetaCyc, so a group may be only a fragment of its pathway.

reaction | equation | compartment | EC | gene rule | PMID
D-alanine-D-alanine ligase (reversible) | 2 D-Alanine + ATP <=> ADP + D-Alanyl-D-alanine + H+ + Phosphate | cytosol | 6.3.2.4 | k141_18_247 | -
UDP-N-acetylmuramoyl-L-alanyl-D-glutamyl-meso-2,6-diaminopimeloyl-D-alanyl-D-alanine synthetase | D-Alanyl-D-alanine + ATP + UDP-N-acetylmuramoyl-L-alanyl-D-gamma-glutamyl-meso-2,6-diaminopimelate => ADP + H+ + Phosphate + UDP-N-acetylmuramoyl-L-alanyl-D-glutamyl-meso-2,6-diaminopimeloyl-D-alanyl-D-alanine | cytosol | 6.3.2.10 | k141_42_162 | -
Phospho-N-acetylmuramoyl-pentapeptide-transferase (meso-2,6-diaminopimelate) | Undecaprenyl phosphate + UDP-N-acetylmuramoyl-L-alanyl-D-glutamyl-meso-2,6-diaminopimeloyl-D-alanyl-D-alanine => Undecaprenyl-diphospho-N-acetylmuramoyl-L-alanyl-D-glutamyl-meso-2,6-diaminopimeloyl-D-alanyl-D-alanine + UMP | cytosol | 2.7.8.13 | k141_42_161 | -
UDP-N-acetylglucosamine-N-acetylmuramyl-(pentapeptide)pyrophosphoryl-undecaprenol N-acetylglucosamine transferase | UDP-N-acetyl-D-glucosamine + Undecaprenyl-diphospho-N-acetylmuramoyl-L-alanyl-D-glutamyl-meso-2,6-diaminopimeloyl-D-alanyl-D-alanine => H+ + Undecaprenyl-diphospho-N-acetylmuramoyl-(N-acetylglucosamine)-L-ala-D-glu-meso-2,6-diaminopimeloyl-D-ala-D-ala + UDP | cytosol | 2.4.1.227 | k141_42_158 | -
Ethanolamine ammonia-lyase | Ethanolamine => Acetaldehyde + Ammonium | cytosol | 4.3.1.7 | - | -
Fatty-acid-CoA thioesterase (decanoate) | Decanoyl-CoA (n-C10:0CoA) + H2O => CoA + Decanoate (n-C10:0) + H+ | cytosol | 3.1.2.2 | k141_10_57 | -
Fatty-acid-CoA thioesterase (hexanoate) | H2O + Hexanoyl-CoA (n-C6:0CoA) => CoA + H+ + Hexanoate (n-C6:0) | cytosol | - | k141_10_57 | -
Fatty-acid-CoA thioesterase (octanoate) | H2O + Octanoyl-CoA (n-C8:0CoA) => CoA + H+ + Octanoate (n-C8:0) | cytosol | - | k141_10_57 | -
Acyl-[acyl-carrier-protein] synthetase  (n-C8:0) | Acyl carrier protein + ATP + Octanoate (n-C8:0) => AMP + Octanoyl-ACP (n-C8:0ACP) + Diphosphate | cytosol | 6.2.1. | k141_29_98 | -
Fatty-acyl-ACP hydrolase | H2O + Octanoyl-ACP (n-C8:0ACP) => Acyl carrier protein + H+ + Octanoate (n-C8:0) | cytosol | 3.1.2.21 | - | -
Acyl-[acyl-carrier-protein] synthetase  (n-C14:1) | Acyl carrier protein + ATP + Tetradecenoate (n-C14:1) => AMP + Diphosphate + Cis-tetradec-7-enoyl-[acyl-carrier protein] (n-C14:1) | cytosol | 6.2.1.20 | k141_29_98 | -
Fatty-acyl-ACP hydrolase | H2O + Cis-tetradec-7-enoyl-[acyl-carrier protein] (n-C14:1) => Acyl carrier protein + H+ + Tetradecenoate (n-C14:1) | cytosol | 3.1.2.14 | k141_18_317 | -
Acyl-[acyl-carrier-protein] synthetase  (n-C16:1) | Acyl carrier protein + ATP + Hexadecenoate (n-C16:1) => AMP + Cis-hexadec-9-enoyl-[acyl-carrier protein] (n-C16:1) + Diphosphate | cytosol | - | k141_29_98 | -
Fatty-acyl-ACP hydrolase | H2O + Cis-hexadec-9-enoyl-[acyl-carrier protein] (n-C16:1) => Acyl carrier protein + H+ + Hexadecenoate (n-C16:1) | cytosol | 3.1.2.14 | k141_18_317 | -
Acyl-[acyl-carrier-protein] synthetase  (n-C12:0) | Acyl carrier protein + ATP + Dodecanoate (n-C12:0) => AMP + Dodecanoyl-ACP (n-C12:0ACP) + Diphosphate | cytosol | 6.2.1. | k141_29_98 | -
Fatty-acyl-ACP hydrolase | Dodecanoyl-ACP (n-C12:0ACP) + H2O => Acyl carrier protein + Dodecanoate (n-C12:0) + H+ | cytosol | 3.1.2.21 | k141_18_317 | -
Fatty-acid-CoA ligase (dodecanoate transport via vectoral Co-A coupling) | ATP [cytosol] + CoA [cytosol] + Dodecanoate (n-C12:0) [periplasm] + H+ [periplasm] => AMP [cytosol] + Dodecanoyl-CoA (n-C12:0CoA) [cytosol] + H+ [cytosol] + Diphosphate [cytosol] | several | - | k141_16_121 or k141_16_308 | -
Fatty-acid-CoA thioesterase (dodecanoate) | Dodecanoyl-CoA (n-C12:0CoA) + H2O => CoA + Dodecanoate (n-C12:0) + H+ | cytosol | 3.1.2.2 | k141_10_57 | -
Fatty-acid-CoA ligase (tetradecanoate transport via vectoral Co-A coupling) | ATP [cytosol] + CoA [cytosol] + H+ [periplasm] + Tetradecanoate (n-C14:0) [periplasm] => AMP [cytosol] + H+ [cytosol] + Diphosphate [cytosol] + Tetradecanoyl-CoA (n-C14:0CoA) [cytosol] | several | - | k141_16_121 or k141_16_308 | -
Fatty-acid-CoA thioesterase (tetradecanoate) | H2O + Tetradecanoyl-CoA (n-C14:0CoA) => CoA + H+ + Tetradecanoate (n-C14:0) | cytosol | 3.1.2.2 | k141_10_57 | -
Fatty-acid-CoA ligase (tetradecenoate transport via vectoral Co-A coupling) | ATP [cytosol] + CoA [cytosol] + H+ [periplasm] + Tetradecenoate (n-C14:1) [periplasm] => AMP [cytosol] + H+ [cytosol] + Diphosphate [cytosol] + Tetradecenoyl-CoA (n-C14:1CoA) [cytosol] | several | - | k141_16_121 or k141_16_308 | -
Fatty-acid-CoA thioesterase (tetradecenoate) | H2O + Tetradecenoyl-CoA (n-C14:1CoA) => CoA + H+ + Tetradecenoate (n-C14:1) | cytosol | - | k141_10_57 | -
Fatty-acid-CoA ligase (hexadecanoate transport via vectoral Co-A coupling) | ATP [cytosol] + CoA [cytosol] + H+ [periplasm] + Hexadecanoate (n-C16:0) [periplasm] => AMP [cytosol] + H+ [cytosol] + Palmitoyl-CoA (n-C16:0CoA) [cytosol] + Diphosphate [cytosol] | several | - | k141_16_121 or k141_16_308 | -
Fatty-acid-CoA thioesterase (hexadecanoate) | H2O + Palmitoyl-CoA (n-C16:0CoA) => CoA + H+ + Hexadecanoate (n-C16:0) | cytosol | 3.1.2.2, 3.1.2.22 | k141_10_57 | -
Fatty-acid-CoA ligase (hexadecenoate transport via vectoral Co-A coupling) | ATP [cytosol] + CoA [cytosol] + H+ [periplasm] + Hexadecenoate (n-C16:1) [periplasm] => AMP [cytosol] + H+ [cytosol] + Hexadecenoyl-CoA (n-C16:1CoA) [cytosol] + Diphosphate [cytosol] | several | - | k141_16_121 or k141_16_308 | -
Fatty-acid-CoA thioesterase (hexadecenoate) | H2O + Hexadecenoyl-CoA (n-C16:1CoA) => CoA + H+ + Hexadecenoate (n-C16:1) | cytosol | - | k141_10_57 | -
Fatty-acid-CoA ligase (octadecanoate transport via vectoral Co-A coupling) | ATP [cytosol] + CoA [cytosol] + H+ [periplasm] + Octadecanoate (n-C18:0) [periplasm] => AMP [cytosol] + H+ [cytosol] + Diphosphate [cytosol] + Stearoyl-CoA (n-C18:0CoA) [cytosol] | several | - | k141_16_121 or k141_16_308 | -
Fatty-acid-CoA thioesterase (octadecanoate) | H2O + Stearoyl-CoA (n-C18:0CoA) => CoA + H+ + Octadecanoate (n-C18:0) | cytosol | 3.1.2.2 | k141_10_57 | -
Fatty-acid-CoA ligase (octadecenoate transport via vectoral Co-A coupling) | ATP [cytosol] + CoA [cytosol] + H+ [periplasm] + Octadecenoate (n-C18:1) [periplasm] => AMP [cytosol] + H+ [cytosol] + Octadecenoyl-CoA (n-C18:1CoA) [cytosol] + Diphosphate [cytosol] | several | - | k141_16_121 or k141_16_308 | -
Fatty-acid-CoA thioesterase (octadecenoate) | H2O + Octadecenoyl-CoA (n-C18:1CoA) => CoA + H+ + Octadecenoate (n-C18:1) | cytosol | - | k141_10_57 | -
Glucosamine-1-phosphate N-acetyltransferase | Acetyl-CoA + D-Glucosamine 1-phosphate => N-Acetyl-D-glucosamine 1-phosphate + CoA + H+ | cytosol | 2.3.1.157, 2.3.1.4 | k141_16_191 | -
UDP-N-acetylglucosamine diphosphorylase | N-Acetyl-D-glucosamine 1-phosphate + H+ + UTP => Diphosphate + UDP-N-acetyl-D-glucosamine | cytosol | 2.7.7.23 | k141_16_191 | -
UDP-N-acetylglucosamine 1-carboxyvinyltransferase | Phosphoenolpyruvate + UDP-N-acetyl-D-glucosamine => Phosphate + UDP-N-acetyl-3-O-(1-carboxyvinyl)-D-glucosamine | cytosol | 2.5.1.7 | k141_18_244 | -
UDP-N-acetylenolpyruvoylglucosamine reductase | H+ + NADPH + UDP-N-acetyl-3-O-(1-carboxyvinyl)-D-glucosamine => NADP+ + UDP-N-acetylmuramate | cytosol | 1.3.1.98 | k141_18_355 | -
UDP-N-acetylmuramoyl-L-alanine synthetase | L-Alanine + ATP + UDP-N-acetylmuramate => ADP + H+ + Phosphate + UDP-N-acetylmuramoyl-L-alanine | cytosol | 6.3.2.8 | k141_18_171 or k141_42_157 | -
UDP-N-acetylmuramoyl-L-alanyl-D-glutamate synthetase | ATP + D-Glutamate + UDP-N-acetylmuramoyl-L-alanine => ADP + H+ + Phosphate + UDP-N-acetylmuramoyl-L-alanyl-D-glutamate | cytosol | 6.3.2.9 | k141_42_160 | -
UDP-N-acetylmuramoyl-L-alanyl-D-glutamyl-meso-2,6-diaminopimelate synthetase | Meso-2,6-Diaminoheptanedioate + ATP + UDP-N-acetylmuramoyl-L-alanyl-D-glutamate => ADP + H+ + Phosphate + UDP-N-acetylmuramoyl-L-alanyl-D-gamma-glutamyl-meso-2,6-diaminopimelate | cytosol | 6.3.2.13 | k141_42_143 or k141_42_160 or k141_42_162 | -
UTP-glucose-1-phosphate uridylyltransferase (irreversible) | D-Glucose 1-phosphate + H+ + UTP => Diphosphate + UDPglucose | cytosol | 2.7.7.64, 2.7.7.9 | k141_16_269 or k141_29_14 | -
Glutamine-fructose-6-phosphate transaminase | D-Fructose 6-phosphate + L-Glutamine => D-Glucosamine 6-phosphate + L-Glutamate | cytosol | 2.6.1.16 | k141_10_5 | -
Phosphoglucosamine mutase | D-Glucosamine 1-phosphate <=> D-Glucosamine 6-phosphate | cytosol | 5.4.2.10 | k141_2_26 | -
Glutamate racemase | D-Glutamate <=> L-Glutamate | cytosol | 5.1.1.3 | k141_15_59 | -
Myo-inositol 1-phosphatase | H2O + 1D-myo-Inositol 1-phosphate => Myo-Inositol + Phosphate | cytosol | 3.1.3.25 | k141_38_86 | -
Undecaprenyl-diphosphatase | H2O + Undecaprenyl diphosphate => H+ + Phosphate + Undecaprenyl phosphate | cytosol | - | k141_16_255 | -
Undecaprenyl-diphosphatase (periplasm) | H2O + Undecaprenyl diphosphate => H+ + Phosphate + Undecaprenyl phosphate | extracellular space | - | k141_16_255 | -

Genes: k141_29_98, k141_18_247, k141_18_317, k141_10_57, k141_16_121, k141_16_308, k141_16_191, k141_16_269, k141_29_14, k141_10_5, k141_15_59, k141_38_86, k141_42_161, k141_2_26, k141_42_143, k141_42_160, k141_42_162, k141_18_244, k141_42_158, k141_18_171, k141_42_157, k141_18_355, k141_16_255